One subsystem of v4.1.2 (Halion1/dFBA-Y.lipo), a genome-scale metabolic model of Yarrowia lipolytica: 7 reactions and 2 genes.

reaction | equation | compartment | EC | gene rule | PMID
decane transport e--c | decane [extracellular] ⇌ decane [cytoplasm] | several | - | YALI0B02544g or YALI0C20265g | -
hexadecane transport e--c | hexadecane [extracellular] ⇌ hexadecane [cytoplasm] | several | - | YALI0B02544g or YALI0C20265g | -
isocitrate transport | isocitrate [extracellular] ⇌ isocitrate [cytoplasm] | several | - | - | -
octadecenoate (n-C18:1) transport | linoleate [extracellular] ⇌ linoleate [cytoplasm] | several | - | - | -
dodecane transport e--c | dodecane [extracellular] ⇌ dodecane [cytoplasm] | several | - | YALI0B02544g or YALI0C20265g | -
erythritol transport extracellular | erythritol [cytoplasm] ⇌ erythritol [extracellular] | several | - | - | -
mannitol transport extracellular | D-mannitol [cytoplasm] ⇌ D-mannitol [extracellular] | several | - | - | -

Genes: YALI0B02544g, YALI0C20265g

Subsystem: Transport, extracellular